AGORA2 Enterococcus faecalis B2211: Drug metabolism
Organism: Enterococcus faecalis B2211
6 reactions and 7 genes.

reaction | equation | compartment | EC | gene rule | PMID
ALKP_R788: Alkaline Phosphatase (Fostamatinib) | O2 + R788 (Fostamatinib) => CO2 + H+ + phosphate + R406 | cytosol | - | 1157385.3.2897.peg | -
CAP_NR: Chloramphenicol Microbiota nitroreduction | Chloramphenicol + H+ + NADPH <=> H2O + NADP+ + Nitrosochloramphenicol | cytosol | - | 1157385.3.395.peg | -
CZP_NR: Clonazepam Microbiota nitroreduction | Clonazepam + 3 H+ + 3 NADPH <=> 7-Aminoclonazepam + 2 H2O + 3 NADP+ | cytosol | - | 1157385.3.395.peg | -
DFDCYTDD: Cytidine Deaminase (Gemcitabine) | Gemcitabine + H2O + H+ => 2,2-Difluorodeoxyuridine + Ammonium | cytosol | - | 1157385.3.173.peg | -
FCSND: Cytosine Deaminase (5-Fluorocytosine) | 5-Fluorocytosine + H2O + H+ => 5-Fluorouracil + Ammonium | cytosol | - | 1157385.3.1102.peg or 1157385.3.1103.peg or 1157385.3.371.peg or 1157385.3.383.peg | -
NZP_NR: Nitrazepam Microbiota nitroreduction | 3 H+ + 3 NADPH + Nitrazepam, Benzalin, Neozepam <=> 7-Amino Nitrozepam + 2 H2O + 3 NADP+ | cytosol | - | 1157385.3.395.peg | -